# Biosynthesis of amino acids - Vescimonas fastidiosa
KEGG pathway vfa01230
Organism: Vescimonas fastidiosa (Prokaryotes > Bacteria > Clostridia > Vescimonas)
Genes are placed on KEGG's reference pathway by orthology. The organism may not use every step.
Class: Pathway map

This map presents a modular architecture of the biosynthesis pathways of twenty amino acids, which may be viewed as consisting of the core part and its extensions. The core part is the KEGG module for conversion of three-carbon compounds from glyceraldehyde-3P to pyruvate, together with the pathways around serine and glycine. This KEGG module is the most conserved one in the KEGG MODULE database and is found in almost all the completely sequenced genomes. The extensions are the pathways containing the reaction modules RM001, RM033, RM032, and RM002 for biosynthesis of branched-chain amino acids (left) and basic amino acids (bottom), and the pathways for biosynthesis of histidine and aromatic amino acids (top right). It is interesting to note that the so-called essential amino acids that cannot be synthesized in human and other organisms generally appear in these extensions. Furthermore, the bottom extension of basic amino acids appears to be most divergent containing multiple pathways for lysine biosynthesis and multiple gene sets for arginine biosynthesis.

Threonine biosynthesis, aspartate => homoserine => threonine (module M00018, complete in this genome):
(1) L-Aspartate => 4-Phospho-L-aspartate. ATP + L-Aspartate <=> ADP + 4-Phospho-L-aspartate (R00480, EC 2.7.2.4). Catalysed by aspartate kinase: lysC (MM35RIKEN_13690).
(2) 4-Phospho-L-aspartate => L-Aspartate 4-semialdehyde. L-Aspartate 4-semialdehyde + Orthophosphate + NADP+ <=> 4-Phospho-L-aspartate + NADPH + H+ (R02291, EC 1.2.1.11). Catalysed by aspartate-semialdehyde dehydrogenase: MM35RIKEN_13680.
(3) L-Aspartate 4-semialdehyde => L-Homoserine. L-Homoserine + NAD+ <=> L-Aspartate 4-semialdehyde + NADH + H+ (R01773, EC 1.1.1.3). Catalysed by homoserine dehydrogenase: MM35RIKEN_13810. Alternatively: L-Homoserine + NADP+ <=> L-Aspartate 4-semialdehyde + NADPH + H+ (R01775, EC 1.1.1.3). Catalysed by homoserine dehydrogenase: MM35RIKEN_13810.
(4) L-Homoserine => O-Phospho-L-homoserine. ATP + L-Homoserine <=> ADP + O-Phospho-L-homoserine (R01771, EC 2.7.1.39). Catalysed by homoserine kinase: thrB (MM35RIKEN_13710).
(5) O-Phospho-L-homoserine => L-Threonine. O-Phospho-L-homoserine + H2O <=> L-Threonine + Orthophosphate (R01466, EC 4.2.3.1). Catalysed by threonine synthase: MM35RIKEN_09770, thrC (MM35RIKEN_13700).

Proline biosynthesis, glutamate => proline (module M00015, complete in this genome):
(1) L-Glutamate => L-Glutamyl 5-phosphate. ATP + L-Glutamate <=> ADP + L-Glutamyl 5-phosphate (R00239, EC 2.7.2.11). Catalysed by glutamate 5-kinase: proB (MM35RIKEN_01100).
(2) L-Glutamyl 5-phosphate => L-Glutamate 5-semialdehyde. L-Glutamate 5-semialdehyde + Orthophosphate + NADP+ <=> L-Glutamyl 5-phosphate + NADPH + H+ (R03313, EC 1.2.1.41). Catalysed by glutamate-5-semialdehyde dehydrogenase: proA (MM35RIKEN_01090).
(3) L-Glutamate 5-semialdehyde => (S)-1-Pyrroline-5-carboxylate. L-Glutamate 5-semialdehyde <=> (S)-1-Pyrroline-5-carboxylate + H2O (R03314). Non-enzymatic.
(4) (S)-1-Pyrroline-5-carboxylate => L-Proline. L-Proline + NADP+ <=> (S)-1-Pyrroline-5-carboxylate + NADPH + H+ (R01251, EC 1.5.1.2). Catalysed by pyrroline-5-carboxylate reductase: proC (MM35RIKEN_07630).

Cysteine biosynthesis, serine => cysteine (module M00021, complete in this genome):
(1) L-Serine => O-Acetyl-L-serine. L-Serine + Acetyl-CoA <=> O-Acetyl-L-serine + CoA (R00586, EC 2.3.1.30). Catalysed by serine O-acetyltransferase: MM35RIKEN_13550.
(2) O-Acetyl-L-serine + Hydrogen sulfide => L-Cysteine. O-Acetyl-L-serine + Hydrogen sulfide <=> L-Cysteine + Acetate (R00897, EC 2.5.1.47). Catalysed by cysteine synthase: cysK (MM35RIKEN_00340).

Shikimate pathway, phosphoenolpyruvate + erythrose-4P => chorismate (module M00022, partly present):
(1) Phosphoenolpyruvate + D-Erythrose 4-phosphate => 2-Dehydro-3-deoxy-D-arabino-heptonate 7-phosphate. Phosphoenolpyruvate + D-Erythrose 4-phosphate + H2O <=> 2-Dehydro-3-deoxy-D-arabino-heptonate 7-phosphate + Orthophosphate (R01826, EC 2.5.1.54). Catalysed by 3-deoxy-7-phosphoheptulonate synthase: MM35RIKEN_14070.
(2) 2-Dehydro-3-deoxy-D-arabino-heptonate 7-phosphate => 3-Dehydroquinate. 2-Dehydro-3-deoxy-D-arabino-heptonate 7-phosphate <=> 3-Dehydroquinate + Orthophosphate (R03083, EC 4.2.3.4). Catalysed by 3-dehydroquinate synthase: aroB (MM35RIKEN_14080).
(3) 3-Dehydroquinate => 3-Dehydroshikimate. 3-Dehydroquinate <=> 3-Dehydroshikimate + H2O (R03084, EC 4.2.1.10). Catalysed by 3-dehydroquinate dehydratase II: aroQ (MM35RIKEN_14130).
(4) 3-Dehydroshikimate => Shikimate. Reaction R02413. No gene is listed for this step.
(5) Shikimate => Shikimate 3-phosphate. Reaction R02412. No gene is listed for this step.
(6) Shikimate 3-phosphate => 5-O-(1-Carboxyvinyl)-3-phosphoshikimate. Phosphoenolpyruvate + Shikimate 3-phosphate <=> Orthophosphate + 5-O-(1-Carboxyvinyl)-3-phosphoshikimate (R03460, EC 2.5.1.19). Catalysed by 3-phosphoshikimate 1-carboxyvinyltransferase: aroA (MM35RIKEN_14090).
(7) 5-O-(1-Carboxyvinyl)-3-phosphoshikimate => Chorismate. 5-O-(1-Carboxyvinyl)-3-phosphoshikimate <=> Chorismate + Orthophosphate (R01714, EC 4.2.3.5). Catalysed by chorismate synthase: aroC (MM35RIKEN_14100).

Glycolysis, core module involving three-carbon compounds (module M00002, partly present):
(1) Glycerone phosphate <=> D-Glyceraldehyde 3-phosphate. D-Glyceraldehyde 3-phosphate <=> Glycerone phosphate (R01015, EC 5.3.1.1). Catalysed by triosephosphate isomerase (TIM): tpiA (MM35RIKEN_13580).
(2) D-Glyceraldehyde 3-phosphate <=> 3-Phospho-D-glyceroyl phosphate. D-Glyceraldehyde 3-phosphate + Orthophosphate + NAD+ <=> 3-Phospho-D-glyceroyl phosphate + NADH + H+ (R01061, EC 1.2.1.12). Catalysed by glyceraldehyde 3-phosphate dehydrogenase (phosphorylating): gapA (MM35RIKEN_19520), MM35RIKEN_21930.
(3) 3-Phospho-D-glyceroyl phosphate <=> 3-Phospho-D-glycerate. ATP + 3-Phospho-D-glycerate <=> ADP + 3-Phospho-D-glyceroyl phosphate (R01512, EC 2.7.2.3). Catalysed by phosphoglycerate kinase: pgk (MM35RIKEN_13590).
(4) 3-Phospho-D-glycerate <=> 2-Phospho-D-glycerate. 2-Phospho-D-glycerate <=> 3-Phospho-D-glycerate (R01518, EC 5.4.2.12). Catalysed by 2,3-bisphosphoglycerate-independent phosphoglycerate mutase: gpmI (MM35RIKEN_13570).
(5) 2-Phospho-D-glycerate <=> Phosphoenolpyruvate. Reaction R00658. No gene is listed for this step.
(6) Phosphoenolpyruvate => Pyruvate. Reaction R00200. No gene is listed for this step.

Pentose phosphate pathway, non-oxidative phase, fructose-6P => ribose-5P (module M00007, partly present):
(1) D-Fructose 6-phosphate + D-Glyceraldehyde 3-phosphate <=> D-Erythrose 4-phosphate + D-Xylulose 5-phosphate (R01067, EC 2.2.1.1). Catalysed by transketolase: MM35RIKEN_06180, MM35RIKEN_06190.
(2) D-Erythrose 4-phosphate + D-Fructose 6-phosphate <=> Sedoheptulose 7-phosphate + D-Glyceraldehyde 3-phosphate. Reaction R08575. No gene is listed for this step.
(3) Sedoheptulose 7-phosphate + D-Glyceraldehyde 3-phosphate <=> D-Ribose 5-phosphate + D-Xylulose 5-phosphate (R01641, EC 2.2.1.1). Catalysed by transketolase: MM35RIKEN_06180, MM35RIKEN_06190.
(4) D-Xylulose 5-phosphate <=> D-Ribulose 5-phosphate. D-Ribulose 5-phosphate <=> D-Xylulose 5-phosphate (R01529, EC 5.1.3.1). Catalysed by ribulose-phosphate 3-epimerase: rpe (MM35RIKEN_10870).
(5) D-Ribulose 5-phosphate <=> D-Ribose 5-phosphate. D-Ribose 5-phosphate <=> D-Ribulose 5-phosphate (R01056, EC 5.3.1.6). Catalysed by ribose 5-phosphate isomerase B: rpiB2 (MM35RIKEN_14970).

Cysteine biosynthesis, methionine => cysteine (module M00609, partly present):
(1) L-Methionine => S-Adenosyl-L-methionine. Orthophosphate + Diphosphate + S-Adenosyl-L-methionine <=> ATP + L-Methionine + H2O (R00177, EC 2.5.1.6). Catalysed by S-adenosylmethionine synthetase: metK (MM35RIKEN_11290).
(2) S-Adenosyl-L-methionine => S-Adenosyl-L-homocysteine. Reaction R10404. No gene is listed for this step.
(3) S-Adenosyl-L-homocysteine => S-Ribosyl-L-homocysteine. S-Adenosyl-L-homocysteine + H2O <=> S-Ribosyl-L-homocysteine + Adenine (R00194, EC 3.2.2.9). Catalysed by adenosylhomocysteine nucleosidase: mtnN (MM35RIKEN_21440).
(4) S-Ribosyl-L-homocysteine => L-Homocysteine. S-Ribosyl-L-homocysteine <=> (S)-4,5-Dihydroxypentane-2,3-dione + L-Homocysteine (R01291, EC 4.4.1.21). Catalysed by S-ribosylhomocysteine lyase: luxS (MM35RIKEN_21450).
(5) L-Homocysteine => L-Cystathionine. Reaction R10305. No gene is listed for this step.
(6) L-Cystathionine => L-Cysteine. Reaction R01001. No gene is listed for this step.

Serine biosynthesis, glycerate-3P => serine (module M00020, partly present):
(1) 3-Phospho-D-glycerate <=> 3-Phosphonooxypyruvate. 3-Phospho-D-glycerate + NAD+ <=> 3-Phosphonooxypyruvate + NADH + H+ (R01513, EC 1.1.1.95). Catalysed by D-3-phosphoglycerate dehydrogenase / 2-oxoglutarate reductase: serA (MM35RIKEN_10710).
(2) 3-Phosphonooxypyruvate <=> O-Phospho-L-serine. O-Phospho-L-serine + 2-Oxoglutarate <=> 3-Phosphonooxypyruvate + L-Glutamate (R04173, EC 2.6.1.52). Catalysed by phosphoserine aminotransferase: MM35RIKEN_10700.
(3) O-Phospho-L-serine => L-Serine. Reaction R00582. No gene is listed for this step.

Formaldehyde assimilation, ribulose monophosphate pathway (module M00345, partly present):
(1) D-Ribulose 5-phosphate + Formaldehyde <=> D-arabino-Hex-3-ulose 6-phosphate. Reaction R05338. No gene is listed for this step.
(2) D-arabino-Hex-3-ulose 6-phosphate <=> D-Fructose 6-phosphate. Reaction R05339. No gene is listed for this step.
(3) D-Fructose 6-phosphate <=> D-Fructose 1,6-bisphosphate. ATP + D-Fructose 6-phosphate <=> ADP + D-Fructose 1,6-bisphosphate (R00756, EC 2.7.1.11). Catalysed by 6-phosphofructokinase 1: pfkA (MM35RIKEN_10430); ATP-dependent phosphofructokinase / diphosphate-dependent phosphofructokinase: pfp (MM35RIKEN_06430).
(4) D-Fructose 1,6-bisphosphate <=> D-Glyceraldehyde 3-phosphate. D-Fructose 1,6-bisphosphate <=> Glycerone phosphate + D-Glyceraldehyde 3-phosphate (R01068, EC 4.1.2.13). Catalysed by fructose-bisphosphate aldolase, class II: fba (MM35RIKEN_06420).

Citrate cycle, first carbon oxidation, oxaloacetate => 2-oxoglutarate (module M00010, partly present):
(1) Oxaloacetate + Acetyl-CoA => Citrate. Citrate + CoA <=> Acetyl-CoA + H2O + Oxaloacetate (R00351, EC 2.3.3.5). Catalysed by 2-methylcitrate synthase: MM35RIKEN_07460.
(2) Citrate => Isocitrate. Reaction R01325 then R01900 or R01324. No gene is listed for this step.
(3) Isocitrate => 2-Oxoglutarate. Isocitrate + NADP+ <=> Oxalosuccinate + NADPH + H+ (R01899, EC 1.1.1.42). Catalysed by isocitrate dehydrogenase: MM35RIKEN_11970. Then: Oxalosuccinate <=> 2-Oxoglutarate + CO2 (R00268, EC 1.1.1.42). Catalysed by isocitrate dehydrogenase: MM35RIKEN_11970. Alternatively: Isocitrate + NADP+ <=> 2-Oxoglutarate + CO2 + NADPH + H+ (R00267, EC 1.1.1.42). Catalysed by isocitrate dehydrogenase: MM35RIKEN_11970.

Further reactions:
* (R)-2,3-Dihydroxy-3-methylbutanoate => 3-Methyl-2-oxobutanoic acid. (R)-2,3-Dihydroxy-3-methylbutanoate <=> 3-Methyl-2-oxobutanoic acid + H2O (R04441, EC 4.2.1.9). Catalysed by dihydroxy-acid dehydratase: ilvD (MM35RIKEN_04670).
* (R)-2,3-Dihydroxy-3-methylpentanoate => (S)-3-Methyl-2-oxopentanoic acid. (R)-2,3-Dihydroxy-3-methylpentanoate <=> (S)-3-Methyl-2-oxopentanoic acid + H2O (R05070, EC 4.2.1.9). Catalysed by dihydroxy-acid dehydratase: ilvD.
* L-Aspartate 4-semialdehyde => (2S,4S)-4-Hydroxy-2,3,4,5-tetrahydrodipicolinate. L-Aspartate 4-semialdehyde + Pyruvate <=> (2S,4S)-4-Hydroxy-2,3,4,5-tetrahydrodipicolinate + H2O (R10147, EC 4.3.3.7). Catalysed by 4-hydroxy-tetrahydrodipicolinate synthase: dapA4 (MM35RIKEN_03470).
* Chorismate <=> Prephenate (R01715, EC 5.4.99.5). Catalysed by chorismate mutase: MM35RIKEN_14110; chorismate mutase: MM35RIKEN_06590.
* Phenylpyruvate => L-Phenylalanine. L-Phenylalanine + 2-Oxoglutarate <=> Phenylpyruvate + L-Glutamate (R00694, EC 2.6.1.1). Catalysed by aspartate aminotransferase: aspB (MM35RIKEN_11330); aspartate aminotransferase: MM35RIKEN_06880.
* 3-(4-Hydroxyphenyl)pyruvate => L-Tyrosine. L-Tyrosine + 2-Oxoglutarate <=> 3-(4-Hydroxyphenyl)pyruvate + L-Glutamate (R00734, EC 2.6.1.1). Catalysed by aspartate aminotransferase: aspB; aspartate aminotransferase: MM35RIKEN_06880.
* D-Ribose 5-phosphate => 5-Phospho-alpha-D-ribose 1-diphosphate. ATP + D-Ribose 5-phosphate <=> AMP + 5-Phospho-alpha-D-ribose 1-diphosphate (R01049, EC 2.7.6.1). Catalysed by ribose-phosphate pyrophosphokinase: prsA (MM35RIKEN_13610).
* L-Histidinol phosphate => L-Histidinol. L-Histidinol phosphate + H2O <=> L-Histidinol + Orthophosphate (R03013, EC 3.1.3.15). Catalysed by histidinol-phosphatase (PHP family): hisK (MM35RIKEN_09510), MM35RIKEN_14980.
* Pyruvate => Oxaloacetate. ATP + Pyruvate + HCO3- <=> ADP + Orthophosphate + Oxaloacetate (R00344, EC 6.4.1.1). Catalysed by pyruvate carboxylase: MM35RIKEN_09030.
* L-Aspartate <=> Oxaloacetate. L-Aspartate + 2-Oxoglutarate <=> Oxaloacetate + L-Glutamate (R00355, EC 2.6.1.1). Catalysed by aspartate aminotransferase: aspB; aspartate aminotransferase: MM35RIKEN_06880.
* L-Aspartate => L-Asparagine. ATP + L-Aspartate + Ammonia <=> AMP + Diphosphate + L-Asparagine (R00483, EC 6.3.1.1). Catalysed by aspartate--ammonia ligase: asnA (MM35RIKEN_06890).
* L-Aspartate => L-Asparagine. ATP + L-Aspartate + L-Glutamine + H2O <=> AMP + Diphosphate + L-Asparagine + L-Glutamate (R00578, EC 6.3.5.4). Catalysed by asparagine synthase (glutamine-hydrolysing): asnB (MM35RIKEN_11770).
* L-Glutamate => L-Glutamine. ATP + L-Glutamate + Ammonia <=> ADP + Orthophosphate + L-Glutamine (R00253, EC 6.3.1.2). Catalysed by glutamine synthetase: MM35RIKEN_00370, MM35RIKEN_00410, MM35RIKEN_10570.
* L-Glutamine => L-Glutamate. 2 L-Glutamate + NADP+ <=> L-Glutamine + 2-Oxoglutarate + NADPH + H+ (R00114, EC 1.4.1.13). Catalysed by glutamate synthase (NADPH) small chain: aspB (MM35RIKEN_00810).
* L-Threonine <=> Glycine. L-Threonine <=> Glycine + Acetaldehyde (R00751, EC 4.1.2.48). Catalysed by threonine aldolase: MM35RIKEN_04330.
* Glycine <=> L-Serine. 5,10-Methylenetetrahydrofolate + Glycine + H2O <=> Tetrahydrofolate + L-Serine (R00945, EC 2.1.2.1). Catalysed by glycine hydroxymethyltransferase: glyA (MM35RIKEN_12460).
* L-Serine => Pyruvate. L-Serine <=> Pyruvate + Ammonia (R00220, EC 4.3.1.17). Catalysed by L-serine dehydratase: MM35RIKEN_11030, MM35RIKEN_12870, MM35RIKEN_12880.
* (S)-1-Pyrroline-5-carboxylate => L-Proline. L-Proline + NAD+ <=> (S)-1-Pyrroline-5-carboxylate + NADH + H+ (R01248, EC 1.5.1.2). Catalysed by pyrroline-5-carboxylate reductase: proC.
* O-Phospho-L-serine => L-Cysteine. O-Phospho-L-serine + Hydrogen sulfide <=> L-Cysteine + Orthophosphate (R07274, EC 2.5.1.47). Catalysed by cysteine synthase: cysK.

Modules complete in this genome:
* Cysteine biosynthesis, serine => cysteine (M00021)
* PRPP biosynthesis, ribose-5P => PRPP (M00005)
* Proline biosynthesis, glutamate => proline (M00015)
* Threonine biosynthesis, aspartate => homoserine => threonine (M00018)
